Glyoxylate and dicarboxylate metabolism in an organism or community that the file does not name
Subsystem of I2M19 (sirno/niche_expansion_data), a genome-scale metabolic model of an organism or community that the file does not name. It holds 3 reactions and 2 genes.
The model file names no subsystems; reactions are grouped by the subsystem or pathway that their identifiers have in BiGG, VMH, KEGG or MetaCyc, so a group may be only a fragment of its pathway.

- Formate [cytosol] + 2 Ferricytochrome c6 [periplasm] -> CO2 [cytosol] + H+ [cytosol] + 2 Ferrocytochrome c6 [periplasm]. Formate Dehydrogenase (ferrocytochrome c6) (periplasm), no gene assigned.
- Glycine + H2O + O2 -> Glyoxylate + Hydrogen peroxide + Ammonium in the cytosol. Glycine oxidase (EC 1.4.3.19, 1.4.3.3), encoded by SEED_fig_6666666_304706_peg_2868.
- Glyoxylate + H2O + Nicotinamide adenine dinucleotide -> 2 H+ + Nicotinamide adenine dinucleotide - reduced + Oxalate in the cytosol. Glyoxylate oxidase, encoded by SEED_fig_6666666_304706_peg_1088.